A KEGG organism pathway
Organism: Pseudomonas fluorescens SBW25 (Prokaryotes > Bacteria > other Gammaproteobacteria > Pseudomonas)
The steps and any description are KEGG's general ones. This genome's genes are matched to them by orthology.

Reactions
* Nitrite => Ammonia. Ammonia + 3 NAD+ + 2 H2O <=> Nitrite + 3 NADH + 3 H+ (R00787, EC 1.7.1.15). Catalysed by nitrite reductase (NADH) large subunit: PFLU_3425; nitrite reductase (NADH) small subunit: PFLU_3424.

This pathway is Nitrogen cycle - Pseudomonas fluorescens SBW25.
KEGG pathway pfs01310
Class: Pathway map
